One subsystem of KBase model GCF_000213805.1, a genome-scale metabolic model of Pseudomonas fulva 12-X: 5 reactions and 4 genes.
The model file names no subsystems; reactions are grouped by the subsystem or pathway that their identifiers have in BiGG, VMH, KEGG or MetaCyc, so a group may be only a fragment of its pathway.

- Maltose ⇌ TRHL in the cytosol. Maltose alpha-D-glucosylmutase (EC 5.4.99.16), encoded by PSEFU_RS14050 and PSEFU_RS09075.
- H2O + Trehalose 6-phosphate ⇌ D-Glucose + D-glucose-6-phosphate in the cytosol. alpha,alpha-Trehalose-6-phosphate phosphoglucohydrolase (EC 3.2.1.122, 3.2.1.93), encoded by PSEFU_RS10925.
- Maltose + Maltotetraose ⇌ D-Glucose + Maltopentaose in the cytosol. Amylomaltase (maltotetraose) (EC 2.4.1.25, 2.4.1.8, 3.2.1.20), encoded by PSEFU_RS13935.
- Maltose + Maltopentaose ⇌ D-Glucose + Maltohexaose in the cytosol. Amylomaltase (maltopentaose) (EC 2.4.1.25, 2.4.1.8, 3.2.1.20), encoded by PSEFU_RS13935.
- Maltose + Amylotriose ⇌ D-Glucose + Maltotetraose in the cytosol. Amylomaltase (maltotriose) (EC 2.4.1.25, 2.4.1.8, 3.2.1.20), encoded by PSEFU_RS13935.

Subsystem: Starch and sucrose metabolism